AGORA2 Klebsiella pneumoniae ATCC BAA 1705: Urea cycle
Organism: Klebsiella pneumoniae ATCC BAA 1705
8 reactions and 18 genes.
Reactions are grouped by the subsystem they have in other AGORA2 strains.

1. N-acetylglutamate synthase, EC 2.3.1.1
   Acetyl-CoA + L-glutamate -> N-acetyl-L-glutamate(2-) + CoA + H+  (cytoplasm)
   Genes: 1276652.3.524_1.peg

2. Acetylornithine deacetylase, reversible, EC 3.5.1.14, 3.5.1.16
   N(2)-acetyl-L-ornithine + H2O <-> Acetate + Ornithine  (cytoplasm)
   Genes: 1276652.3.149_10.peg or 1276652.3.2889_14.peg or 1276652.3.3330_14.peg or 1276652.3.3411.peg or 1276652.3.4735_10.peg

3. Glycine Amidinotransferase, Cytosolic, EC 2.1.4.1
   L-arginine + Glycine <-> guanidinoacetic acid + Ornithine  (cytoplasm)
   Genes: KPBAA1705_RS25875 or KPBAA1705_RS04620 or WP_002887897.1 or WP_002913732.1 or KPBAA1705_RS12375

4. ornithine carbamoyltransferase, EC 2.1.3.3
   Carbamoyl phosphate + Ornithine <-> L-citrulline + H+ + phosphate  (cytoplasm)
   Genes: 1276652.3.3548_21.peg

5. Ornithine Decarboxylase, EC 4.1.1.17
   H+ + Ornithine -> CO2 + Putrescine  (cytoplasm)
   Genes: WP_004151766.1 or KPBAA1705_RS24055 or KPBAA1705_RS24775 or WP_002915990.1

6. Spermidine Synthase, EC 2.5.1.16
   S-Adenosylmethioninamine + Putrescine -> 5-Methylthioadenosine + H+ + Spermidine  (cytoplasm)
   Genes: KPBAA1705_RS12970

7. N-acetyl-g-glutamyl-phosphate reductase, EC 1.2.1.38
   2-acetamido-5-oxopentanoate + NADP+ + phosphate <-> N-acetyl-L-gamma-glutamyl phosphate(3-) + H+ + NADPH  (cytoplasm)
   Genes: 1276652.3.4670_5.peg

8. L-Glutamate 5-Semialdehyde Dehydratase (Spontaneous)
   L-Glutamate 5-semialdehyde -> 1-Pyrroline-5-carboxylate + H2O + H+  (cytoplasm)